Nicotinate and nicotinamide metabolism in Chloroflexota bacterium
Subsystem of 2026724.0 (lanl/friendlyNets), a genome-scale metabolic model of Chloroflexota bacterium. It holds 15 reactions and 13 genes.
The model file names no subsystems; reactions are grouped by the subsystem or pathway that their identifiers have in BiGG, VMH, KEGG or MetaCyc, so a group may be only a fragment of its pathway.

1. Nicotinamide ribonucleotide phosphohydrolase (rxn01670_c0), EC 3.1.3.5
   Nicotinamide ribonucleotide + H2O => N-Ribosylnicotinamide + Phosphate  (cytosol)
   Genes: UCE00672.1 or UCD99972.1 or UCE01157.1 or UCD98482.1

2. N-Ribosylnicotinamide:orthophosphate ribosyltransferase (rxn01646_c0), EC 2.4.2.1
   Phosphate + N-Ribosylnicotinamide <=> H+ + Nicotinamide + Ribose 1-phosphate  (cytosol)
   Genes: UCE00604.1

3. Nicotinamide amidohydrolase (rxn00938_c0), EC 3.5.1.19, 3.5.1.4
   Nicotinamide + H2O => Niacin + NH3  (cytosol)
   Genes: UCD97382.1

4. nicotinic acid mononucleotide pyrophosphorylase (rxn08981_c0), EC 2.4.2.11, 6.3.4.21
   H2O + ATP + PRPP + Niacin => ADP + Phosphate + PPi + H+ + Nicotinate ribonucleotide  (cytosol)
   Genes: UCD97423.1

5. Nicotinate D-ribonucleotide phosphohydrolase (rxn02400_c0), EC 3.1.3.5
   Nicotinate ribonucleotide + H2O => Nicotinate D-ribonucleoside + Phosphate  (cytosol)
   Genes: UCE00672.1 or UCD99972.1 or UCE01157.1 or UCD98482.1

6. Nicotinate D-ribonucleoside:orthophosphate ribosyltransferase (rxn01647_c0), EC 2.4.2.1
   Phosphate + Nicotinate D-ribonucleoside <=> H+ + Niacin + Ribose 1-phosphate  (cytosol)
   Genes: UCE00604.1

7. Nicotinate D-ribonucleotide:diphosphate phosphoribosyltransferase (rxn01265_c0), EC 2.4.2.11
   PPi + Nicotinate ribonucleotide <=> PRPP + Niacin  (cytosol)
   Genes: UCD97423.1

8. Nicotinate-nucleotide:pyrophosphate phosphoribosyltransferase (carboxylating) (rxn02402_c0), EC 2.4.2.19
   H+ + PRPP + Quinolinate => CO2 + PPi + Nicotinate ribonucleotide  (cytosol)

9. Nicotinamide-D-ribonucleotide amidohydrolase (rxn01669_c0), EC 3.5.1.42
   H2O + Nicotinamide ribonucleotide <=> NH3 + Nicotinate ribonucleotide  (cytosol)
   Genes: UCE00162.1 or UCD99408.1

10. ATP:nicotinamide-nucleotide adenylyltransferase (rxn02155_c0), EC 2.7.7.1, 2.7.7.18
   ATP + Nicotinate ribonucleotide <=> Deamido-NAD + PPi  (cytosol)
   Genes: UCD98578.1

11. deamido-NAD+:ammonia ligase (AMP-forming) (rxn00138_c0), EC 6.3.1.5, 6.3.5.1
   ATP + NH3 + Deamido-NAD => NAD + PPi + AMP + 2 H+  (cytosol)
   Genes: UCE01059.1

12. ATP:nicotinamide-nucleotide adenylyltransferase (rxn00105_c0), EC 2.7.7.1, 2.7.7.18
   ATP + Nicotinamide ribonucleotide => NAD + PPi  (cytosol)
   Genes: UCD98578.1

13. ATP:NAD+ 2'-phosphotransferase (rxn00077_c0), EC 2.7.1.23
   ATP + NAD => NADP + ADP + H+  (cytosol)
   Genes: UCE00947.1

14. L-aspartate:oxygen oxidoreductase (rxn00338_c0), EC 1.4.3.16
   O2 + L-Aspartate => Iminoaspartate + H2O2 + H+  (cytosol)
   Genes: UCE00040.1

15. glycerone phosphate:iminosuccinate alkyltransferase (cyclizing) (rxn02988_c0), EC 2.5.1.72
   Glycerone-phosphate + Iminoaspartate => 2 H2O + Phosphate + Quinolinate  (cytosol)